Lactobacillus gasseri strain AL3 (Tjmoutinho/Lactobacillus): Histidine metabolism
Organism: Lactobacillus gasseri
3 reactions and 5 genes.
The model file names no subsystems; reactions are grouped by the subsystem or pathway that their identifiers have in BiGG, VMH, KEGG or MetaCyc, so a group may be only a fragment of its pathway.

reaction | equation | compartment | EC | gene rule | PMID
rxn00376_c: N-Formyl-L-aspartate amidohydrolase | H2O + N-Formyl-L-aspartate ⇌ L-Aspartate + Formate | cytosol | 3.5.1.15, 3.5.1.8 | 1596__SBML_DOT3SBML_DOT__peg_._1178 or 1596__SBML_DOT3SBML_DOT__peg_._1922 or 1596__SBML_DOT3SBML_DOT__peg_._719 | -
rxn00866_c: L-histidine carboxy-lyase (histamine-forming) | H+ + L-Histidine ⇌ CO2 + Histamine | cytosol | 4.1.1.22, 4.1.1.28 | 1596__SBML_DOT3SBML_DOT__peg_._718 | -
rxn01641_c: 5-Formiminotetrahydrofolate:L-glutamate N-formiminotransferase | L-Glutamate + 5-Formiminotetrahydrofolate ⇌ Tetrahydrofolate + N-Formimino-L-glutamate | cytosol | 2.1.2.5 | 1596__SBML_DOT3SBML_DOT__peg_._860 | -

Genes: 1596__SBML_DOT3SBML_DOT__peg_._1178, 1596__SBML_DOT3SBML_DOT__peg_._1922, 1596__SBML_DOT3SBML_DOT__peg_._719, 1596__SBML_DOT3SBML_DOT__peg_._718, 1596__SBML_DOT3SBML_DOT__peg_._860